Fatty acid elongation in Calothrix sp. PCC 7507
Subsystem of Path2Models BMID000000142188, a genome-scale metabolic model of Calothrix sp. PCC 7507. It holds 1 reaction and 1 gene.
The model assigns no subsystems; reactions are grouped by the KEGG pathway of their KEGG reaction, so a group may be only a fragment of its pathway. Arrows are two-way because the pipeline did not curate directions.

- H2O + palmitoyl-CoA <-> H(+) + palmitate + CoA in the intracellular. Palmitoyl-CoA hydrolase (EC 3.1.2.2, 3.1.2.22), encoded by Cal7507_4619. KEGG R01274.